Leukotriene metabolism in Homo sapiens
Subsystem of recon3d_qflux_pre190612 (kemplab/FBA-pipeline), a genome-scale metabolic model of Homo sapiens. It holds 35 reactions and 64 genes.

1. Leukotriene-C4 Synthase (HMR_1081), EC 4.4.1.20
   Leukotriene A4 + Reduced Glutathione → Leukotriene C4  (cytosol)
   Genes: LTC4S

2. Gamma-Glutamyltransferase (HMR_1084), EC 2.3.2.2
   H+ + Leukotriene C4 → Leukotriene D4 + 5-L-Gamma-Glutamyl Amino Acid  (extracellular space)
   Genes: (GGT6) or (GGT1) or (GGT3P) or (GGT7) or (GGT5)

3. Membrane Dipeptidase (HMR_1085), EC 3.4.13.19
   H2O + Leukotriene D4 → Glycine + Leukotriene E4  (extracellular space)
   Genes: (DPEP1) or (DPEP2) or (DPEP3)

4. HMR_1087
   H+ + Leukotriene E4 → 11-Trans-Leukotriene E4  (cytosol)

5. HMR_1092, EC 1.14.13.30
   H2O + Leukotriene A4 → 5S,12S-Dihydroxy-6Z,8E,10E,14Z-Eicosatetraenoic Acid  (cytosol)

6. 15-Hydroxyprostaglandin Dehydrogenase (NAD+) (HMR_1097), EC 1.1.1.141
   H+ + NADH + 15-Oxo-Lipoxin A4 ⇌ NAD+ + Lipoxin A4  (cytosol)
   Genes: HPGD

7. 15-Hydroxyprostaglandin Dehydrogenase (NAD+) (HMR_1099), EC 1.1.1.141
   H+ + NADPH + 13,14-Dihydro-15-Oxo-Lipoxin A4 ⇌ NADP+ + 13,14-Dihydro-Lipoxin A4  (cytosol)
   Genes: HPGD

8. Carbonyl Reductase (NADPH) (HMR_1102), EC 1.1.1.184
   NADP+ + Leukotriene B4 → H+ + NADPH + 12-Oxo-Leukotriene B4  (mitochondrion)
   Genes: (DHRS4) or (CBR1) or (CBR3)
   KEGG R03864

9. Carbonyl Reductase (NADPH) (HMR_1117), EC 1.1.1.184
   NADP+ + 12-Oxo-10,11-Dihydro-20-Cooh-Ltb4 ⇌ H+ + NADPH + 12-Oxo-20-Carboxy-Leukotriene B4  (endoplasmic reticulum)
   Genes: (DHRS4) or (CBR1) or (CBR3)

10. HMR_1115
   H2O + H+ + 12-Oxo-20-Carboxy-Leukotriene B4 ⇌ 12-Oxo-20-Trihydroxy-Leukotriene B4  (endoplasmic reticulum)

11. Leukotriene-B4 20-Monooxygenase (HMR_1126), EC 1.14.13.30
   Oxygen + H+ + NADPH + Leukotriene B4 → H2O + NADP+ + W-Hydroxyl Leukotriene B4  (cytosol)
   Genes: (CYP4F8) or (CYP4F22) or (CYP4F3) or (CYP4F11) or (CYP4F2)
   KEGG R03866

12. Alcohol Dehydrogenase (HMR_1129), EC 1.1.1.1
   NAD+ + W-Hydroxyl Leukotriene B4 ⇌ H+ + NADH + 20-Oxo-Leukotriene B4  (cytosol)
   Genes: (ADH1A) or (ADH1B) or (ADH1C) or (ADH4) or (ADH5) or (ADH6) or (ADH7) or (ADHFE1)

13. Leukotriene-B4 20-Monooxygenase (HMR_1127), EC 1.14.13.30
   Oxygen + H+ + NADPH + Leukotriene B4 → H2O + NADP+ + W-Hydroxyl Leukotriene B4  (mitochondrion)
   Genes: (CYP4F8) or (CYP4F22) or (CYP4F3) or (CYP4F11) or (CYP4F2)
   KEGG R03866

14. Carbonyl Reductase (NADPH) (HMR_1148), EC 1.1.1.184
   H+ + NADPH + 5-Oxo-6-Trans-Leukotriene B4 ⇌ NADP+ + 6-Trans-Leukotriene B4 (5S,12R-Dihydroxy-6E,8E,10E,14Z-Eicosatetraenoic Acid)  (peroxisome)
   Genes: (DHRS4) or (CBR1) or (CBR3)

15. HMR_1150
   H+ + NADPH + 5-Oxo-6-Trans-Leukotriene B4 ⇌ NADP+ + 6,7-Dihydro-5-Oxo-Leukotriene B4  (mitochondrion)
   Genes: (CYP4F8) or (CYP2U1) or (CYP1A1) or (CYP1A2) or (CYP1B1) or (CYP2A6) or (CYP2A7) or (CYP3A7) or (CYP2A13) or (CYP2B6) or (CYP2C8) or (CYP2C9) or (CYP2C18) or (CYP2D6) or (CYP2E1) or (CYP2F1) or (CYP2J2) or (CYP3A4) or (CYP3A5) or (CYP4B1) or (CYP19A1) or (CYP4Z1) or (CYP4X1) or (CYP2S1) or (CYP4F11) or (CYP3A43) or (CYP4F12)

16. Unspecific Monooxygenase (HMR_1154), EC 1.14.14.1
   H+ + NADPH + 6,7-Dihydro-5-Oxo-Leukotriene B4 ⇌ NADP+ + 6,7-Dihydro-Leukotriene B4  (mitochondrion)
   Genes: (CYP4F8) or (CYP2U1) or (CYP1A1) or (CYP1A2) or (CYP1B1) or (CYP2A6) or (CYP2A7) or (CYP3A7) or (CYP2A13) or (CYP2B6) or (CYP2C19) or (CYP2C8) or (CYP2C9) or (CYP2C18) or (CYP2D6) or (CYP2E1) or (CYP2F1) or (CYP2J2) or (CYP3A4) or (CYP3A5) or (CYP4B1) or (CYP19A1) or (CYP4Z1) or (CYP4X1) or (CYP2S1) or (CYP4F11) or (CYP3A43) or (CYP4F12)

17. Long-Chain-Fatty-Acid Coenzyme A Ligase (HMR_1158), EC 6.2.1.3
   CoA + ATP + 6,7-Dihydro-5-Oxo-Leukotriene B4 ⇌ AMP + Diphosphate + 5-Oxo-12(R)-Hydroxy-Eicosa-8E,10E,14Z-Trienoyl Coenzyme A  (mitochondrion)
   Genes: (SLC27A2) or (ACSL1) or (ACSL3) or (ACSL4) or (ACSBG1) or (ACSL6) or (ACSL5) or (ACSBG2)

18. Unspecific Monooxygenase (HMR_1156), EC 1.14.14.1
   H+ + NADPH + 6,7-Dihydro-5-Oxo-Leukotriene B4 ⇌ NADP+ + 6,7-Dihydro-Leukotriene B4  (peroxisome)
   Genes: (CYP4F8) or (CYP2U1) or (CYP1A1) or (CYP1A2) or (CYP1B1) or (CYP2A6) or (CYP2A7) or (CYP3A7) or (CYP2A13) or (CYP2B6) or (CYP2C19) or (CYP2C8) or (CYP2C9) or (CYP2C18) or (CYP2D6) or (CYP2E1) or (CYP2F1) or (CYP2J2) or (CYP3A4) or (CYP3A5) or (CYP4B1) or (CYP19A1) or (CYP4Z1) or (CYP4X1) or (CYP2S1) or (CYP4F11) or (CYP3A43) or (CYP4F12)

19. Long-Chain-Fatty-Acid Coenzyme A Ligase (HMR_1160), EC 6.2.1.3
   CoA + ATP + 6,7-Dihydro-5-Oxo-Leukotriene B4 ⇌ AMP + Diphosphate + 5-Oxo-12(R)-Hydroxy-Eicosa-8E,10E,14Z-Trienoyl Coenzyme A  (peroxisome)
   Genes: (SLC27A2) or (ACSL1) or (ACSL3) or (ACSL4) or (ACSBG1) or (ACSL6) or (ACSL5) or (ACSBG2)

20. HMR_1186, EC 1.14.14.1
   5-Oxo-6E-12-Epi-Leukotriene B4 ⇌ 5-Oxo-(6E,8Z,11Z,14Z)-Eicosatetraenoic Acid  (cytosol)

21. Carbonyl Reductase (NADPH) (HMR_1190), EC 1.1.1.184
   H+ + NADPH + 5-Oxo-6E-12-Epi-Leukotriene B4 ⇌ NADP+ + 6E-12-Epi-Leukotriene B4 (5S,12S-Dihydroxy-6E,8E,10E,14Z-Eicosatetraenoic Acid)  (cytosol)
   Genes: (DHRS4) or (CBR1) or (CBR3)

22. HMR_1197
   NADP+ + 6,7-Dihydro-12-Epi-Leukotriene B4 ⇌ H+ + NADPH + 6,7-Dihydro-5-Oxo-12-Epi-Leukotriene B  (cytosol)

23. HMR_1198
   NADP+ + 6,7-Dihydro-12-Epi-Leukotriene B4 ⇌ H+ + NADPH + 6,7-Dihydro-5-Oxo-12-Epi-Leukotriene B  (mitochondrion)

24. HMR_1199
   NADP+ + 6,7-Dihydro-12-Epi-Leukotriene B4 ⇌ H+ + NADPH + 6,7-Dihydro-5-Oxo-12-Epi-Leukotriene B  (peroxisome)

25. Carbonyl Reductase (NADPH) (HMR_1232), EC 1.1.1.184
   H+ + NADPH + 10,11-Dihydro-12-Oxo-Ltb4 → NADP+ + 10,11-Dihydro-Leukotriene B4  (mitochondrion)
   Genes: (DHRS4) or (CBR1) or (CBR3)

26. Long-Chain-Fatty-Acid Coenzyme A Ligase (HMR_1264), EC 6.2.1.3
   CoA + ATP + 10,11-Dihydro-Leukotriene B4 ⇌ AMP + Diphosphate + 10,11-Dihydro-Ltb4 Coenzyme A  (mitochondrion)
   Genes: (SLC27A2) or (ACSL1) or (ACSL3) or (ACSL4) or (ACSBG1) or (ACSL6) or (ACSL5) or (ACSBG2)

27. HMR_1247, EC 6.2.1.3
   H2O + NAD+ + CoA + FAD + W-Carboxy Leukotriene B4 → H+ + NADH + Acetyl Coenzyme A + FADH2 + 18-Carboxy Dinor Leukotriene B4  (mitochondrion)

28. Carbonyl Reductase (NADPH) (HMR_1280), EC 1.1.1.184
   NADP+ + 10,11-Dihydro-12-Epi-Leukotriene B4 ⇌ H+ + NADPH + 10,11-Dihydro-12-Oxo-Ltb4  (cytosol)
   Genes: (DHRS4) or (CBR1) or (CBR3)

29. Choloyl Coenzyme A Hydrolase (HMR_1302), EC 3.1.2.27, 2.3.1.65
   H2O + Omega-Cooh-Tetranor-Leukotriene E3 Coenzyme A → CoA + Omega-Cooh-Tetranor-Leukotriene E3  (peroxisome)
   Genes: (ACOT8) or (BAAT)

30. Acyl Coenzyme A Oxidase (HMR_1303), EC 1.3.3.6
   5 H+ + Oxygen + Omega-Cooh-Tetranor-Leukotriene E3 Coenzyme A → Hydrogen Peroxide + 13E-Tetranor-16-Oxo-16 Coenzyme A-Lte4  (peroxisome)
   Genes: (ACOX1) or (ACOX3)

31. Carbonyl Reductase (NADPH) (HMR_1233), EC 1.1.1.184
   H+ + NADPH + 10,11-Dihydro-12-Oxo-Ltb4 → NADP+ + 10,11-Dihydro-Leukotriene B4  (peroxisome)
   Genes: (DHRS4) or (CBR1) or (CBR3)

32. Long-Chain-Fatty-Acid Coenzyme A Ligase (HMR_1266), EC 6.2.1.3
   CoA + ATP + 10,11-Dihydro-Leukotriene B4 ⇌ AMP + Diphosphate + 10,11-Dihydro-Ltb4 Coenzyme A  (peroxisome)
   Genes: (SLC27A2) or (ACSL1) or (ACSL3) or (ACSL4) or (ACSBG1) or (ACSL6) or (ACSL5) or (ACSBG2)

33. HMR_1151
   H+ + NADPH + 5-Oxo-6-Trans-Leukotriene B4 ⇌ NADP+ + 6,7-Dihydro-5-Oxo-Leukotriene B4  (endoplasmic reticulum)
   Genes: (CYP4F8) or (CYP2U1) or (CYP1A1) or (CYP1A2) or (CYP1B1) or (CYP2A6) or (CYP2A7) or (CYP3A7) or (CYP2A13) or (CYP2B6) or (CYP2C8) or (CYP2C9) or (CYP2C18) or (CYP2D6) or (CYP2E1) or (CYP2F1) or (CYP2J2) or (CYP3A4) or (CYP3A5) or (CYP4B1) or (CYP19A1) or (CYP4Z1) or (CYP4X1) or (CYP2S1) or (CYP4F11) or (CYP3A43) or (CYP4F12)

34. Carbonyl Reductase (NADPH) (HMR_1147), EC 1.1.1.184
   H+ + NADPH + 5-Oxo-6-Trans-Leukotriene B4 ⇌ NADP+ + 6-Trans-Leukotriene B4 (5S,12R-Dihydroxy-6E,8E,10E,14Z-Eicosatetraenoic Acid)  (mitochondrion)
   Genes: (DHRS4) or (CBR1) or (CBR3)

35. HMR_1149, EC 3.4.-.-
   H+ + NADPH + 5-Oxo-6-Trans-Leukotriene B4 ⇌ NADP+ + 6,7-Dihydro-5-Oxo-Leukotriene B4  (cytosol)
   Genes: (CYP4F8) or (CYP2U1) or (CYP1A1) or (CYP1A2) or (CYP1B1) or (CYP2A6) or (CYP2A7) or (CYP3A7) or (CYP2A13) or (CYP2B6) or (CYP2C8) or (CYP2C9) or (CYP2C18) or (CYP2D6) or (CYP2E1) or (CYP2F1) or (CYP2J2) or (CYP3A4) or (CYP3A5) or (CYP4B1) or (CYP19A1) or (CYP4Z1) or (CYP4X1) or (CYP2S1) or (CYP4F11) or (CYP3A43) or (CYP4F12)